AGORA2 Escherichia coli O104 H4 str 11 02281: Pentose phosphate pathway
Organism: Escherichia coli O104 H4 str 11 02281
32 reactions and 44 genes.

- 5-Dehydro-D-gluconate + proton + Nicotinamide adenine dinucleotide phosphate - reduced ⇌ D-gluconate + Nicotinamide adenine dinucleotide phosphate in the cytosol. 5-dehydro-D-gluconate reductase (EC 1.1.1.69), encoded by BAE61_RS15655 or WP_000998695.1.
- D-gluconate → 2-Dehydro-3-deoxy-D-gluconate + Water in the cytosol. Gluconate dehydratase (EC 4.2.1.39), encoded by WP_001273741.1.
- ATP + D-gluconate → 6-Phospho-D-gluconate + ADP + proton in the cytosol. gluconokinase (EC 2.7.1.12), encoded by (BAE61_RS07190 or WP_000108330.1 or BAE61_RS15665) or (BAE61_RS07190 or BAE61_RS15665 or WP_000108330.1).
- 6-Phospho-D-gluconate → 2-Dehydro-3-deoxy-D-gluconate 6-phosphate + Water in the cytosol. 6-phosphogluconate dehydratase (EC 4.2.1.12), encoded by 1240772.3.4780_2.peg.
- 2-Dehydro-3-deoxy-D-gluconate 6-phosphate → Glyceraldehyde 3-phosphate + Pyruvate in the cytosol. 2-dehydro-3-deoxy-phosphogluconate aldolase (EC 4.1.2.14), no gene assigned.
- 2-deoxy-D-ribose 5-phosphate(2-) ⇌ Acetaldehyde + Glyceraldehyde 3-phosphate in the cytosol. 2-Deoxy-D-ribose-5-phosphate acetaldehyde-lyase (EC 4.1.2.4), encoded by BAE61_RS16495.
- Glyceraldehyde 3-phosphate + Sedoheptulose 7-phosphate ⇌ D-Erythrose 4-phosphate + D-Fructose 6-phosphate in the cytosol. Transaldolase (EC 2.2.1.2), encoded by 1240772.3.3337_41.peg or 1240772.3.362_41.peg.
- Sedoheptulose 1,7-bisphosphate ⇌ Dihydroxyacetone phosphate + D-Erythrose 4-phosphate in the cytosol. Sedoheptulose 1,7-bisphosphate D-glyceraldehyde-3-phosphate-lyase (EC 4.1.2.13), encoded by BAE61_RS04130 or BAE61_RS26160.
- D-Erythrose 4-phosphate + D-xylulose 5-phosphate(2-) ⇌ D-Fructose 6-phosphate + Glyceraldehyde 3-phosphate in the cytosol. Transketolase (EC 2.2.1.1), encoded by 1240772.3.363_42.peg or 1240772.3.864_42.peg.
- proton + Thiamine diphosphate + D-xylulose 5-phosphate(2-) ⇌ alpha,beta-Dihydroxyethyl-ThDP + Glyceraldehyde 3-phosphate in the cytosol. D-xylulose-5-phosphate:thiamin diphosphate glycolaldehydetransferase, encoded by WP_000006808.1.
- alpha-D-Ribose 5-phosphate + D-xylulose 5-phosphate(2-) ⇌ Glyceraldehyde 3-phosphate + Sedoheptulose 7-phosphate in the cytosol. Transketolase (EC 2.2.1.1), encoded by 1240772.3.363_42.peg or 1240772.3.864_42.peg.
- ATP + Sedoheptulose 7-phosphate → ADP + proton + Sedoheptulose 1,7-bisphosphate in the cytosol. ATPSedoheptulose 7-phosphate 1-phosphotransferase (EC 2.7.1.11), encoded by BAE61_RS13510.
- 6-Phospho-D-gluconate + Nicotinamide adenine dinucleotide phosphate → Carbon dioxide + Nicotinamide adenine dinucleotide phosphate - reduced + D-ribulose 5-phosphate(2-) in the cytosol. Phosphogluconate Dehydrogenase (EC 1.1.1.351, 1.1.1.44), encoded by 1240772.3.5163_18.peg.
- D-ribulose 5-phosphate(2-) ⇌ D-xylulose 5-phosphate(2-) in the cytosol. Ribulose 5-Phosphate 3-Epimerase (EC 5.1.3.1), encoded by BAE61_RS06915 or WP_000816280.1.
- alpha-D-Ribose 5-phosphate ⇌ D-ribulose 5-phosphate(2-) in the cytosol. Ribose-5-Phosphate Isomerase (EC 5.3.1.6), encoded by 1240772.3.2901_40.peg.
- ATP + 2-deoxy-D-ribose → 2-deoxy-D-ribose 5-phosphate(2-) + ADP + proton in the cytosol. Deoxyribokinase (EC 2.7.1.15), encoded by WP_000350265.1 or BAE61_RS15940 or BAE61_RS09380 or WP_000160872.1 or WP_001300603.1.
- 2-Deoxy-D-ribose 1-phosphate ⇌ 2-deoxy-D-ribose 5-phosphate(2-) in the cytosol. 2-Deoxy-D-Ribose 1-Phosphate 1, 5-Phosphomutase Ec:5.4.2.7, encoded by (WP_000090635.1 or BAE61_RS16505 or WP_000816471.1) or BAE61_RS15030.
- beta-D-glucose 6-phosphate + Nicotinamide adenine dinucleotide phosphate ⇌ 6-phospho-D-glucono-1,5-lactone + proton + Nicotinamide adenine dinucleotide phosphate - reduced in the cytosol. beta-D-Glucose-6-phosphateNADP+ 1-oxoreductase (EC 1.1.1.49), encoded by 1240772.3.4782_46.peg.
- 6-phospho-D-glucono-1,5-lactone + Water → 6-Phospho-D-gluconate + proton in the cytosol. 6-Phosphogluconolactonase (EC 3.1.1.31), encoded by 1240772.3.4115_32.peg.
- D-Glucose 6-phosphate + Nicotinamide adenine dinucleotide phosphate → 6-phospho-D-glucono-1,5-lactone + proton + Nicotinamide adenine dinucleotide phosphate - reduced in the cytosol. glucose 6-phosphate dehydrogenase, encoded by 1240772.3.4782_46.peg.
- D-glucose [periplasm] + Water [periplasm] + Ubiquinone-8 [cytosol] → D-gluconate [periplasm] + proton [periplasm] + Ubiquinol-8 [cytosol]. Glucose dehydrogenase (ubiquinone-8 as acceptor), periplasmatic, no gene assigned.
- beta D-glucose + Menaquinone 8 ⇌ Gluconolactone + Menaquinol 8 in the cytosol. beta-D-Glucose:quinone 1-oxoreductase (menaquinone), encoded by 1240772.3.3455_17.peg.
- beta D-glucose + Ubiquinone-8 → Gluconolactone + Ubiquinol-8 in the cytosol. beta-D-Glucose:quinone 1-oxoreductase (ubiquinone), irreversible, encoded by 1240772.3.3455_17.peg.
- Sedoheptulose + ATP ⇌ Sedoheptulose 1-phosphate + ADP + proton in the cytosol. ATP:Sedoheptulose 1-Phosphotransferase (EC 2.7.1.3), encoded by BAE61_RS13850.
- 5-Dehydro-D-gluconate + proton + Nicotinamide adenine dinucleotide - reduced ⇌ L-Idonate + Nicotinamide adenine dinucleotide in the cytosol. L-idonate 5-dehydrogenase (EC 1.1.1.264), encoded by (WP_001197416.1 or BAE61_RS15660) or (BAE61_RS15660 or WP_001197416.1).
- 5-Dehydro-D-gluconate + proton + Nicotinamide adenine dinucleotide phosphate - reduced → L-Idonate + Nicotinamide adenine dinucleotide phosphate in the cytosol. L-indonate 5-dehydrogenase (NADP) (EC 1.1.1.264), encoded by (WP_001197416.1 or BAE61_RS15660) or (BAE61_RS15660 or WP_001197416.1).
- alpha-D-Ribose 1-phosphate ⇌ alpha-D-Ribose 5-phosphate in the cytosol. Phosphopentomutase (EC 5.4.2.-, 5.4.2.2, 5.4.2.7), encoded by (WP_000090635.1 or BAE61_RS16505 or WP_000816471.1) or (WP_000775799.1 or BAE61_RS10310) or BAE61_RS15030.
- ATP + alpha-D-Ribose 5-phosphate ⇌ AMP + proton + 5-Phospho-alpha-D-ribose 1-diphosphate in the cytosol. Phosphoribosylpyrophosphate Synthetase (EC 2.7.6.1), encoded by WP_001298109.1 or BAE61_RS01160.
- ATP + D-ribose → ADP + proton + alpha-D-Ribose 5-phosphate in the cytosol. Ribokinase (EC 2.7.1.15), encoded by WP_000350265.1 or WP_000160872.1 or WP_001300603.1 or BAE61_RS15940 or BAE61_RS09380.
- ATP + D-ribulose → ADP + proton + D-ribulose 5-phosphate(2-) in the cytosol. D-Ribulokinase (EC 2.7.1.47), encoded by (BAE61_RS16925 or WP_000951795.1) or (WP_001195605.1 or BAE61_RS26195).
- ATP + L-Ribulose → ADP + proton + L-Ribulose 5-phosphate in the cytosol. L-ribulokinase (L-ribulose) (EC 2.7.1.16), encoded by BAE61_RS16925 or WP_000951795.1.
- ATP + D-xylulose → ADP + proton + D-xylulose 5-phosphate(2-) in the cytosol. Xylulokinase (EC 2.7.1.17), encoded by BAE61_RS08050.